One subsystem of UO_31 (SysBioChalmers/EnzymeConstrained_humanModels), a genome-scale metabolic model of Homo sapiens: 13 reactions and 9 genes.

1. Medium-Chain Acyl Coenzyme A Dehydrogenase, EC 1.3.8.7, 1.3.8.8
   4(R),8-dimethyl-nonanoyl-CoA + FAD -> 4(R),8-dimethyl-trans-2-nonenoyl-CoA + FADH2  (mitochondria)
   Genes: ACADM
   Evidence: PMID 10407780, 9819701, 9469587

2. HMR_3523, EC 4.2.1.17
   4(R),8-dimethyl-trans-2-nonenoyl-CoA + H2O -> 3(S)-hydroxy-4(R),8-dimethyl-nonanoyl-CoA  (mitochondria)
   Genes: HADHA and EHHADH and ECHS1
   Evidence: PMID 10407780, 9819701, 9469587

3. HMR_3524, EC 1.1.1.35, 1.1.1.211
   3(S)-hydroxy-4(R),8-dimethyl-nonanoyl-CoA + NAD+ -> 3-oxo-4(R),8-dimethyl-nonanoyl-CoA + H+ + NADH  (mitochondria)
   Genes: HSD17B10 and HADHA and HADH
   Evidence: PMID 10407780, 9819701, 9469587

4. HMR_3525, EC 2.3.1.16, 1.1.1.211
   3-oxo-4(R),8-dimethyl-nonanoyl-CoA + CoA -> 2(R),6-dimethyl-heptanoyl-CoA + acetyl-CoA  (mitochondria)
   Genes: HADHA and HADHB and ACAA2
   Evidence: PMID 10407780, 9819701, 9469587

5. HMR_3526, EC 5.1.99.4
   2(R),6-dimethyl-heptanoyl-CoA -> 2(S),6-dimethyl-heptanoyl-CoA  (mitochondria)
   Genes: AMACR
   Evidence: PMID 10407780, 9819701, 9469587

6. HMR_3527, EC 1.3.8.7, 1.3.8.8
   2(S),6-dimethyl-heptanoyl-CoA + FAD -> 2,6-dimethyl-trans-2-heptenoyl-CoA + FADH2  (mitochondria)
   Genes: ACADM
   Evidence: PMID 10407780, 9819701, 9469587

7. HMR_3528, EC 4.2.1.17
   2,6-dimethyl-trans-2-heptenoyl-CoA + H2O -> 3(S)-hydroxy-2(S),6-dimethyl-heptanoyl-CoA  (mitochondria)
   Genes: HADHA and EHHADH and ECHS1
   Evidence: PMID 9469587, 10407780, 9819701

8. HMR_3529, EC 1.1.1.35, 1.1.1.211
   3(S)-hydroxy-2(S),6-dimethyl-heptanoyl-CoA + NAD+ -> 3-oxo-(2S)-methylisocapryloyl-CoA + H+ + NADH  (mitochondria)
   Genes: HSD17B10 and HADHA and HADH
   Evidence: PMID 10407780, 9819701, 9469587

9. HMR_3530, EC 2.3.1.16, 1.1.1.211
   3-oxo-(2S)-methylisocapryloyl-CoA + CoA -> 4-methyl-pentanoyl-CoA + propanoyl-CoA  (mitochondria)
   Genes: HADHA and HADHB and ACAA2
   Evidence: PMID 10407780, 9819701, 9469587

10. HMR_3531, EC 1.3.8.7, 1.3.8.8
   4-methyl-pentanoyl-CoA + FAD -> 4-methyl-trans-2-pentenoyl-CoA + FADH2  (mitochondria)
   Genes: ACADM
   Evidence: PMID 9469587, 9819701, 10407780

11. HMR_3532, EC 4.2.1.17
   4-methyl-trans-2-pentenoyl-CoA + H2O -> 3(S)-hydroxy-4-methyl-pentanoyl-CoA  (mitochondria)
   Genes: HADHA and EHHADH and ECHS1
   Evidence: PMID 10407780, 9819701, 9469587

12. HMR_3533, EC 1.1.1.35, 1.1.1.211
   3(S)-hydroxy-4-methyl-pentanoyl-CoA + NAD+ -> 3-oxo-4-methyl-pentanoyl-CoA + H+ + NADH  (mitochondria)
   Genes: HSD17B10 and HADHA and HADH
   Evidence: PMID 10407780, 9819701, 9469587

13. HMR_3534, EC 2.3.1.16, 1.1.1.211
   3-oxo-4-methyl-pentanoyl-CoA + CoA -> acetyl-CoA + isobutyryl-CoA  (mitochondria)
   Genes: HADHA and HADHB and ACAA2
   Evidence: PMID 10407780, 9819701, 9469587

Subsystem: Beta oxidation of branched-chain fatty acids (mitochondrial)